A KEGG organism pathway
Organism: Paenibacillus polymyxa CR1 (Prokaryotes > Bacteria > Bacilli > Paenibacillus) (part 5 of 7)
Projected from a reference pathway through KEGG orthologs, so not all of it need apply to this organism.

Further reactions:
  Phosphoenolpyruvate <=> 3-Phosphonopyruvate (R00661, EC 5.4.2.9). Catalysed by phosphoenolpyruvate phosphomutase: X809_41430.
  3-Phosphonopyruvate <=> Phosphonoacetaldehyde. 3-Phosphonopyruvate <=> Phosphonoacetaldehyde + CO2 (R04053, EC 4.1.1.82). Catalysed by phosphonopyruvate decarboxylase: X809_41425.
  Thiamin monophosphate <=> Thiamine. Thiamin monophosphate + H2O <=> Thiamine + Orthophosphate (R02135, EC 3.1.3.1, 3.1.3.100). Catalysed by alkaline phosphatase: X809_07385, X809_30665; ribosome biogenesis GTPase / thiamine phosphate phosphatase: X809_10710, X809_16620.
  Thiamine <=> Thiamin diphosphate. ATP + Thiamine <=> AMP + Thiamin diphosphate (R00619, EC 2.7.6.2). Catalysed by thiamine pyrophosphokinase: X809_29965.
  UDP-N-acetyl-alpha-D-glucosamine <=> UDP-2-acetamido-2,6-dideoxy-beta-L-arabino-hexos-4-ulose. UDP-N-acetyl-alpha-D-glucosamine <=> UDP-2-acetamido-2,6-dideoxy-beta-L-arabino-hexos-4-ulose + H2O (R09697, EC 4.2.1.115). Catalysed by UDP-N-acetylglucosamine 4,6-dehydratase: X809_39510.
  Dethiobiotin <=> Biotin. Dethiobiotin + Sulfur donor + 2 S-Adenosyl-L-methionine + 2 e- + 2 H+ <=> Biotin + 2 L-Methionine + 2 5'-Deoxyadenosine (R01078, EC 2.8.1.6). Catalysed by biotin synthase: X809_29505, X809_30660.
  L-Threonine <=> 2-Oxobutanoate. L-Threonine <=> 2-Oxobutanoate + Ammonia (R00996, EC 4.3.1.19). Catalysed by threonine dehydratase: X809_03920.
  7,8-Dihydroneopterin 3'-triphosphate <=> 6-Pyruvoyltetrahydropterin. 7,8-Dihydroneopterin 3'-triphosphate <=> 6-Pyruvoyltetrahydropterin + Triphosphate (R04286, EC 4.2.3.12). Catalysed by 6-pyruvoyltetrahydropterin/6-carboxytetrahydropterin synthase: X809_05500.
  (2S)-3-Sulfolactaldehyde <=> (S)-3-Sulfolactate. (2S)-3-Sulfolactaldehyde + NADP+ + H2O <=> (S)-3-Sulfolactate + NADPH + H+ (R11678, EC 1.2.1.97). Catalysed by 3-sulfolactaldehyde dehydrogenase: X809_03200.
  Ammonia <=> L-Glutamine. ATP + L-Glutamate + Ammonia <=> ADP + Orthophosphate + L-Glutamine (R00253, EC 6.3.1.2). Catalysed by glutamine synthetase: X809_07985, X809_30265.
  (2R)-3-Sulfolactate <=> 3-Sulfopyruvate. (2R)-3-Sulfolactate + NAD+ <=> 3-Sulfopyruvate + NADH + H+ (R07136, EC 1.1.1.37). Catalysed by malate dehydrogenase: X809_08645.
  L-Arginine <=> L-Ornithine + Urea. L-Arginine + H2O <=> L-Ornithine + Urea (R00551, EC 3.5.3.1). Catalysed by arginase: X809_28140, X809_28530.
  L-Aspartate 4-semialdehyde <=> L-2,4-Diaminobutanoate. L-Glutamate + L-Aspartate 4-semialdehyde <=> 2-Oxoglutarate + L-2,4-Diaminobutanoate (R06977, EC 2.6.1.76). Catalysed by diaminobutyrate-2-oxoglutarate transaminase: X809_12260, X809_28975.
  O-Phospho-L-homoserine <=> L-Threonine. O-Phospho-L-homoserine + H2O <=> L-Threonine + Orthophosphate (R01466, EC 4.2.3.1). Catalysed by threonine synthase: X809_34315.
  Ascorbate <=> L-Ascorbate 6-phosphate. Protein N(pi)-phospho-L-histidine + Ascorbate <=> Protein histidine + L-Ascorbate 6-phosphate (R07671, EC 2.7.1.194). Catalysed by ascorbate PTS system EIIC component: X809_34500.
  L-Xylulose 5-phosphate <=> L-Ribulose 5-phosphate. L-Ribulose 5-phosphate <=> L-Xylulose 5-phosphate (R03244, EC 5.1.3.22). Catalysed by L-ribulose-5-phosphate 3-epimerase: X809_12285.
  L-Ribulose 5-phosphate <=> D-Xylulose 5-phosphate (R05850, EC 5.1.3.4). Catalysed by L-ribulose-5-phosphate 4-epimerase: araD (X809_41740).
  (GalNAc)2 (GlcA)1 (S)1 <=> DWA-2. G13043 + H2O <=> DWA-2 + N-Acetylgalactosamine (R07824, EC 3.2.1.35). Catalysed by hyaluronoglucosaminidase: X809_01520.
  Acetoacetate <=> Acetone. Acetoacetate <=> Acetone + CO2 (R01366, EC 4.1.1.4). Catalysed by acetoacetate decarboxylase: X809_06080.
  dTDP-3,4-dioxo-2,6-dideoxy-D-glucose <=> dTDP-4-oxo-2,6-dideoxy-D-glucose. dTDP-3,4-dioxo-2,6-dideoxy-D-glucose + NADPH + H+ <=> dTDP-4-oxo-2,6-dideoxy-D-glucose + NADP+ (R05526, EC 1.1.1.384). Catalysed by dTDP-3,4-didehydro-2,6-dideoxy-alpha-D-glucose 3-reductase: X809_36015.
  L-Serine <=> Pyruvate. L-Serine <=> Pyruvate + Ammonia (R00220, EC 4.3.1.17, 4.3.1.19). Catalysed by L-serine dehydratase: X809_01740, X809_01745; threonine dehydratase: X809_03920.
  UDP-N-acetyl-alpha-D-glucosamine <=> UDP-N-acetyl-2-amino-2-deoxy-D-glucuronate. UDP-N-acetyl-alpha-D-glucosamine + 2 NAD+ + H2O <=> UDP-N-acetyl-2-amino-2-deoxy-D-glucuronate + 2 NADH + 2 H+ (R00421, EC 1.1.1.136). Catalysed by UDP-N-acetyl-D-glucosamine dehydrogenase: X809_35915.
  Decaprenol phosphate + UDP-N-acetyl-D-glucosamine <=> GlcNAc-pyrophosphoryldecaprenol. UDP-N-acetyl-D-glucosamine + Decaprenol phosphate <=> UMP + GlcNAc-pyrophosphoryldecaprenol (R12075, EC 2.7.8.35). Catalysed by UDP-GlcNAc:undecaprenyl-phosphate/decaprenyl-phosphate GlcNAc-1-phosphate transferase: X809_39695.
  1D-myo-Inositol 3-phosphate <=> myo-Inositol. 1D-myo-Inositol 3-phosphate + H2O <=> myo-Inositol + Orthophosphate (R01187, EC 3.1.3.25). Catalysed by myo-inositol-1(or 4)-monophosphatase: X809_03560.
  L-Arginine <=> Agmatine. L-Arginine <=> Agmatine + CO2 (R00566, EC 4.1.1.19). Catalysed by arginine decarboxylase: X809_32075.
  1-Acyl-sn-glycerol 3-phosphate <=> Phosphatidate. Phosphatidate + CoA <=> 1-Acyl-sn-glycerol 3-phosphate + Acyl-CoA (R02241, EC 2.3.1.51). Catalysed by 1-acyl-sn-glycerol-3-phosphate acyltransferase: X809_31130.
  1-Pyrroline-4-hydroxy-2-carboxylate <=> 2,5-Dioxopentanoate. 1-Pyrroline-4-hydroxy-2-carboxylate + H2O <=> 2,5-Dioxopentanoate + Ammonia (R02280, EC 3.5.4.22). Catalysed by 1-pyrroline-4-hydroxy-2-carboxylate deaminase: X809_04925.
  (S)-1-Pyrroline-5-carboxylate <=> L-Proline. L-Proline + NAD+ <=> (S)-1-Pyrroline-5-carboxylate + NADH + H+ (R01248, EC 1.5.1.2). Catalysed by pyrroline-5-carboxylate reductase: X809_30745.
  dTDP-4-oxo-6-deoxy-D-glucose <=> dTDP-4-amino-4,6-dideoxy-D-galactose. dTDP-4-amino-4,6-dideoxy-D-galactose + 2-Oxoglutarate <=> dTDP-4-oxo-6-deoxy-D-glucose + L-Glutamate (R04438, EC 2.6.1.59). Catalysed by dTDP-4-amino-4,6-dideoxygalactose transaminase: X809_39160.
  Pectin <=> Pectate. Pectin + n H2O <=> n Methanol + Pectate (R02362, EC 3.1.1.11). Catalysed by pectinesterase: X809_32495.
  Fe-coproporphyrin III <=> Heme. Fe-coproporphyrin III + 2 S-Adenosyl-L-methionine <=> Heme + 2 CO2 + 2 5'-Deoxyadenosine + 2 L-Methionine (R12002, EC 1.3.98.6). Catalysed by AdoMet-dependent heme synthase: X809_34115.
  Dihydrolipoylprotein <=> Enzyme N6-(dihydrolipoyl)lysine. Dihydrolipoylprotein + Lipoyl-carrier protein E2 <=> Glycine cleavage system H + Enzyme N6-(dihydrolipoyl)lysine (R12432, EC 2.3.1.204). Catalysed by lipoyl-[GcvH]:protein N-lipoyltransferase: X809_03500.
  L-Arogenate <=> L-Phenylalanine. L-Arogenate <=> L-Phenylalanine + H2O + CO2 (R00691, EC 4.2.1.51). Catalysed by prephenate dehydratase: X809_35385.
  Nitrate <=> Nitrite. Nitrate + Hydroquinone <=> Nitrite + Quinone + H2O (R09497, EC 1.7.5.1). Catalysed by nitrate reductase / nitrite oxidoreductase, alpha subunit: narZ; nitrate reductase / nitrite oxidoreductase, beta subunit: narH; nitrate reductase gamma subunit: X809_34075.
  UDP-N-acetyl-alpha-D-glucosamine <=> UDP-N-acetyl-D-mannosamine (R00420, EC 5.1.3.14). Catalysed by UDP-N-acetylglucosamine 2-epimerase (non-hydrolysing): X809_21330, X809_39825.
  D-Ribose 5-phosphate <=> 5-Phospho-alpha-D-ribose 1-diphosphate. ATP + D-Ribose 5-phosphate <=> AMP + 5-Phospho-alpha-D-ribose 1-diphosphate (R01049, EC 2.7.6.1). Catalysed by ribose-phosphate pyrophosphokinase: X809_00200.
  2-Oxoadipate <=> Glutaryl-CoA. 2-Oxoadipate + CoA + NAD+ <=> Glutaryl-CoA + CO2 + NADH + H+ (R01933, EC 1.2.1.-). Catalysed by dihydrolipoyl dehydrogenase: X809_08755, X809_29940, X809_31385; 2-oxoglutarate dehydrogenase E2 component (dihydrolipoamide succinyltransferase): X809_07625.
  Malonyl-[acyl-carrier protein] + Hexadecanoyl-[acp] <=> 3-Oxostearoyl-[acp]. Hexadecanoyl-[acp] + Malonyl-[acyl-carrier protein] <=> 3-Oxostearoyl-[acp] + Acyl-carrier protein + CO2 (R07762, EC 2.3.1.179). Catalysed by 3-oxoacyl-[acyl-carrier-protein] synthase II: X809_09455, X809_10030.
  3-Oxostearoyl-[acp] <=> (3R)-3-Hydroxyoctadecanoyl-[acyl-carrier protein]. 3-Oxostearoyl-[acp] + NADPH + H+ <=> (3R)-3-Hydroxyoctadecanoyl-[acyl-carrier protein] + NADP+ (R07763, EC 1.1.1.100). Catalysed by 3-oxoacyl-[acyl-carrier protein] reductase: X809_10020, X809_10545, X809_11400, X809_28075, X809_29745, fabG, X809_41355, X809_41395.
  (3R)-3-Hydroxyoctadecanoyl-[acyl-carrier protein] <=> (2E)-Octadecenoyl-[acp]. (3R)-3-Hydroxyoctadecanoyl-[acyl-carrier protein] <=> (2E)-Octadecenoyl-[acp] + H2O (R07764, EC 2.3.1.-, 4.2.1.-). Catalysed by 3-hydroxyacyl-[acyl-carrier-protein] dehydratase: X809_39720.
  (2E)-Octadecenoyl-[acp] <=> Octadecanoyl-[acyl-carrier protein]. (2E)-Octadecenoyl-[acp] + NADH + H+ <=> Octadecanoyl-[acyl-carrier protein] + NAD+ (R07765, EC 1.3.1.9). Catalysed by enoyl-[acyl-carrier protein] reductase I: X809_00395; enoyl-[acyl-carrier protein] reductase II: X809_29600, X809_35830.
  Octanoic acid <=> [Lipoyl-carrier protein E2]-N6-octanoyl-L-lysine. ATP + Octanoic acid + Lipoyl-carrier protein E2 <=> [Lipoyl-carrier protein E2]-N6-octanoyl-L-lysine + AMP + Diphosphate (R12429, EC 6.3.1.20). Catalysed by lipoate---protein ligase: X809_07070.
  Retinol <=> Retinal. Retinol + NAD+ <=> Retinal + NADH + H+ (R02124, EC 1.1.1.1). Catalysed by alcohol dehydrogenase, propanol-preferring: adhP (X809_01180), X809_28720.
  CoA <=> Acyl-carrier protein. CoA + Apo-[acyl-carrier protein] <=> Adenosine 3',5'-bisphosphate + Acyl-carrier protein (R01625, EC 2.7.8.7, 2.7.8.-). Catalysed by holo-[acyl-carrier protein] synthase: X809_03390; 4'-phosphopantetheinyl transferase: X809_08210.
  Butanoyl-CoA <=> Acetoacetyl-CoA. Butanoyl-CoA + Acetoacetate <=> Butanoic acid + Acetoacetyl-CoA (R01365, EC 2.8.3.9). Catalysed by acetate CoA/acetoacetate CoA-transferase alpha subunit: X809_06075; acetate CoA/acetoacetate CoA-transferase beta subunit: X809_06070.
  Acetoacetyl-CoA <=> Acetoacetate. Acetoacetyl-CoA + Acetate <=> Acetoacetate + Acetyl-CoA (R01359, EC 2.8.3.8). Catalysed by acetate CoA/acetoacetate CoA-transferase alpha subunit: X809_06075; acetate CoA/acetoacetate CoA-transferase beta subunit: X809_06070.
  Acetoacetyl-CoA <=> (S)-3-Hydroxybutanoyl-CoA. (S)-3-Hydroxybutanoyl-CoA + NADP+ <=> Acetoacetyl-CoA + NADPH + H+ (R01976, EC 1.1.1.157). Catalysed by 3-hydroxybutyryl-CoA dehydrogenase: X809_30800.
  Crotonoyl-CoA <=> Butanoyl-CoA. Butanoyl-CoA + NAD+ <=> Crotonoyl-CoA + NADH + H+ (R01171, EC 1.3.1.44). Catalysed by enoyl-[acyl-carrier protein] reductase / trans-2-enoyl-CoA reductase (NAD+): X809_08985, X809_34615.
  Propanoyl-CoA <=> Propanoyl phosphate. Propanoyl-CoA + Orthophosphate <=> Propanoyl phosphate + CoA (R00921, EC 2.3.1.8). Catalysed by putative phosphotransacetylase: X809_10620.
  Propanoyl-CoA <=> Enzyme N6-(S-propyldihydrolipoyl)lysine. Propanoyl-CoA + Enzyme N6-(dihydrolipoyl)lysine <=> CoA + Enzyme N6-(S-propyldihydrolipoyl)lysine (R10998, EC 2.3.1.168). Catalysed by 2-oxoisovalerate dehydrogenase E2 component (dihydrolipoyl transacylase): X809_31370.
  Fumarate <=> L-Aspartate. L-Aspartate <=> Fumarate + Ammonia (R00490, EC 4.3.1.1). Catalysed by aspartate ammonia-lyase: X809_30645, aspA (X809_33470).
  L-Glutamate <=> L-Glutamine. L-Glutamine + H2O <=> L-Glutamate + Ammonia (R00256, EC 3.5.1.2, 6.3.5.5). Catalysed by glutaminase: X809_29385; carbamoyl-phosphate synthase large subunit: X809_32560; carbamoyl-phosphate synthase small subunit: X809_32565; phosphoribosylformylglycinamidine synthase subunit PurQ / glutaminase: X809_03785.
  2-Oxoglutaramate <=> 2-Oxoglutarate. 2-Oxoglutaramate + H2O <=> 2-Oxoglutarate + Ammonia (R00269, EC 3.5.1.3). Catalysed by omega-amidase: X809_30725.
  L-Glutamate <=> D-Glutamate (R00260, EC 5.1.1.3). Catalysed by glutamate racemase: X809_09065, X809_11035; alanine/glutamate racemase: X809_12390.
  2-Oxoglutarate <=> L-Glutamate. 2 L-Glutamate + NADP+ <=> L-Glutamine + 2-Oxoglutarate + NADPH + H+ (R00114, EC 1.4.1.13). Catalysed by glutamate synthase (NADPH) small chain: X809_29925.
  Pyridoxine <=> Pyridoxine phosphate. ATP + Pyridoxine <=> ADP + Pyridoxine phosphate (R01909, EC 2.7.1.35). Catalysed by pyridoxine kinase: X809_37750.
  Glycine <=> L-Threonine. L-Threonine <=> Glycine + Acetaldehyde (R00751, EC 4.1.2.48). Catalysed by threonine aldolase: X809_37990.
  Ammonia <=> Hydroxylamine. Ammonia + NAD+ + H2O <=> Hydroxylamine + NADH + H+ (R00143, EC 1.7.99.1). Catalysed by hydroxylamine reductase: X809_05395.
  Acetate <=> Acetyl adenylate. ATP + Acetate <=> Diphosphate + Acetyl adenylate (R00316, EC 6.2.1.1). Catalysed by acetyl-CoA synthetase: X809_12325, X809_31990.
  Acetyl adenylate <=> Acetyl-CoA. Acetyl adenylate + CoA <=> AMP + Acetyl-CoA (R00236, EC 6.2.1.1). Catalysed by acetyl-CoA synthetase: X809_12325, X809_31990.
  Acetaldehyde <=> Phosphonoacetaldehyde. Phosphonoacetaldehyde + H2O <=> Acetaldehyde + Orthophosphate (R00747, EC 3.11.1.1). Catalysed by phosphonoacetaldehyde hydrolase: X809_02160.
  alpha-D-Ribose 1,2-cyclic phosphate 5-phosphate <=> D-Ribose 1,5-bisphosphate. alpha-D-Ribose 1,2-cyclic phosphate 5-phosphate + H2O <=> D-Ribose 1,5-bisphosphate (R10205, EC 3.1.4.55). Catalysed by phosphoribosyl 1,2-cyclic phosphate phosphodiesterase: X809_07050.
  (S)-Lactate <=> Lactoyl-CoA. Lactoyl-CoA + Propanoate <=> (S)-Lactate + Propanoyl-CoA (R01449, EC 2.8.3.1). Catalysed by propionate CoA-transferase: X809_29590.
  Pyruvate <=> Acetyl-CoA. Acetyl-CoA + Formate <=> CoA + Pyruvate (R00212, EC 2.3.1.54). Catalysed by formate C-acetyltransferase: X809_31625.
  Pyruvate <=> (S)-Lactate. (S)-Lactate + NAD+ <=> Pyruvate + NADH + H+ (R00703, EC 1.1.1.27). Catalysed by L-lactate dehydrogenase: ldh (X809_02055), X809_29550.
  Pyruvate <=> L-Cysteine. L-Cysteine + H2O <=> Hydrogen sulfide + Pyruvate + Ammonia (R00782, EC 4.4.1.1, 4.4.1.13). Catalysed by cysteine-S-conjugate beta-lyase: X809_07915; cystathionine gamma-lyase / homocysteine desulfhydrase: X809_11380.
  L-Cystine <=> Thiocysteine. L-Cystine + H2O <=> Pyruvate + Ammonia + Thiocysteine (R02408, EC 4.4.1.1, 4.4.1.13). Catalysed by cysteine-S-conjugate beta-lyase: X809_07915; cystathionine gamma-lyase / homocysteine desulfhydrase: X809_11380.
  D-Alanine <=> D-Alanyl-D-alanine. ATP + 2 D-Alanine <=> ADP + Orthophosphate + D-Alanyl-D-alanine (R01150, EC 6.3.2.4). Catalysed by D-alanine-D-alanine ligase: ddl (X809_03545), X809_10845.
  Pyruvate <=> Mercaptopyruvate. Mercaptopyruvate + Thioredoxin <=> Hydrogen sulfide + Pyruvate + Thioredoxin disulfide (R03105, EC 2.8.1.2). Catalysed by thiosulfate/3-mercaptopyruvate sulfurtransferase: X809_33535.
  Pyruvate <=> Acetate. Pyruvate + Ubiquinone + H2O <=> Acetate + Ubiquinol + CO2 (R03145, EC 1.2.5.1). Catalysed by pyruvate dehydrogenase (quinone): X809_11095.
  L-Cysteine + [Enzyme]-cysteine <=> [Enzyme]-S-sulfanylcysteine. [Enzyme]-cysteine + L-Cysteine <=> [Enzyme]-S-sulfanylcysteine + L-Alanine (R07460, EC 2.8.1.7). Catalysed by cysteine desulfurase: X809_11825, X809_32800, X809_35135.
  Phosphoenolpyruvate <=> Pyruvate. Nucleoside triphosphate + Pyruvate <=> NDP + Phosphoenolpyruvate (R02320, EC 2.7.1.40). Catalysed by pyruvate kinase: X809_01230, X809_08585.
  Oxaloacetate <=> L-Aspartate. L-Aspartate + H2O + Oxygen <=> Oxaloacetate + Ammonia + Hydrogen peroxide (R00357, EC 1.4.3.16). Catalysed by L-aspartate oxidase: X809_00310, X809_30560.
  L-Threonine O-3-phosphate <=> D-1-Aminopropan-2-ol O-phosphate. L-Threonine O-3-phosphate <=> D-1-Aminopropan-2-ol O-phosphate + CO2 (R06530, EC 4.1.1.81). Catalysed by threonine-phosphate decarboxylase: X809_07075.
  2-Oxoglutarate <=> Succinyl-CoA. 2-Oxoglutarate + CoA + NAD+ <=> Succinyl-CoA + CO2 + NADH + H+ (R08549, EC 1.2.1.105). Catalysed by 2-oxoglutarate dehydrogenase E1 component: X809_07620; dihydrolipoyl dehydrogenase: X809_08755, X809_29940, X809_31385; 2-oxoglutarate dehydrogenase E2 component (dihydrolipoamide succinyltransferase): X809_07625.
  D-Glutamate <=> D-Glutamine. D-Glutamine + H2O <=> D-Glutamate + Ammonia (R01579, EC 3.5.1.2). Catalysed by glutaminase: X809_29385; phosphoribosylformylglycinamidine synthase subunit PurQ / glutaminase: X809_03785.
  5'-Methylthioadenosine <=> 5'-S-Methyl-5'-thioinosine. 5'-Methylthioadenosine + H2O <=> 5'-S-Methyl-5'-thioinosine + Ammonia (R09660, EC 3.5.4.31). Catalysed by 5-methylthioadenosine/S-adenosylhomocysteine deaminase: X809_30820.
  2-Hydroxy-6-oxoocta-2,4,7-trienoate <=> 3-Vinylcatechol. 3-Vinylcatechol + Oxygen <=> 2-Hydroxy-6-oxoocta-2,4,7-trienoate (R05404, EC 1.13.11.2). Catalysed by catechol 2,3-dioxygenase: X809_29390.
  (S)-3-Hydroxyisobutyrate <=> (S)-Methylmalonate semialdehyde. (S)-3-Hydroxyisobutyrate + NAD+ <=> (S)-Methylmalonate semialdehyde + NADH + H+ (R05066, EC 1.1.1.31). Catalysed by 3-hydroxyisobutyrate dehydrogenase: X809_07020.
  2-Methylpropanoyl-CoA <=> [Dihydrolipoyllysine-residue (2-methylpropanoyl)transferase] S-(2-methylpropanoyl)dihydrolipoyllysine. 2-Methylpropanoyl-CoA + Enzyme N6-(dihydrolipoyl)lysine <=> CoA + [Dihydrolipoyllysine-residue (2-methylpropanoyl)transferase] S-(2-methylpropanoyl)dihydrolipoyllysine (R02662, EC 2.3.1.168). Catalysed by 2-oxoisovalerate dehydrogenase E2 component (dihydrolipoyl transacylase): X809_31370.
  2-Phenylacetamide <=> Phenylacetic acid. 2-Phenylacetamide + H2O <=> Phenylacetic acid + Ammonia (R02540, EC 3.5.1.4). Catalysed by amidase: X809_29145.
  3-Fumarylpyruvate <=> Fumarate + Pyruvate. 3-Fumarylpyruvate + H2O <=> Fumarate + Pyruvate (R01085, EC 3.7.1.20). Catalysed by fumarylpyruvate hydrolase: X809_09140.
  Mandelonitrile <=> Prunasin. Prunasin + H2O <=> Mandelonitrile + D-Glucose (R02558, EC 3.2.1.21). Catalysed by beta-glucosidase: X809_00770, X809_01350, X809_04425, X809_05475, X809_28680, X809_28685, X809_40370; beta-glucosidase: X809_35610, X809_37550.
  Prunasin <=> Amygdalin. Prunasin + D-Glucose <=> Amygdalin + H2O (R02985, EC 3.2.1.21). Catalysed by beta-glucosidase: X809_00770, X809_01350, X809_04425, X809_05475, X809_28680, X809_28685, X809_40370; beta-glucosidase: X809_35610, X809_37550.
  Isoquercitrin <=> Rutin. Rutin + H2O <=> Isoquercitrin + beta-L-Rhamnose (R13063, EC 3.2.1.40). Catalysed by alpha-L-rhamnosidase: X809_28600, X809_33935.
  Quercetin <=> Isoquercitrin. Isoquercitrin + H2O <=> Quercetin + beta-D-Glucose (R13065, EC 3.2.1.21). Catalysed by beta-glucosidase: X809_00770, X809_01350, X809_04425, X809_05475, X809_28680, X809_28685, X809_40370; beta-glucosidase: X809_35610, X809_37550.
  Taxifolin <=> Quercetin. Quercetin <=> Taxifolin (R13067). Catalysed by flavone/flavonol reductase: X809_28335.
  Itaconate <=> Itaconyl-CoA. ATP + Itaconate + CoA <=> ADP + Orthophosphate + Itaconyl-CoA (R02404, EC 6.2.1.5). Catalysed by succinyl-CoA synthetase alpha subunit: X809_10145; succinyl-CoA synthetase beta subunit: sucC.
  Glycerone phosphate <=> Methylglyoxal. Glycerone phosphate <=> Methylglyoxal + Orthophosphate (R01016, EC 4.2.3.3). Catalysed by methylglyoxal synthase: X809_30880.
  D-Ribulose 5-phosphate <=> D-Ribulose. ATP + D-Ribulose <=> ADP + D-Ribulose 5-phosphate (R01526, EC 2.7.1.16). Catalysed by L-ribulokinase: X809_09010.
  GTP <=> Guanosine 3'-diphosphate 5'-triphosphate. ATP + GTP <=> AMP + Guanosine 3'-diphosphate 5'-triphosphate (R00429, EC 2.7.6.5). Catalysed by GTP diphosphokinase / guanosine-3',5'-bis(diphosphate) 3'-diphosphatase: X809_35215; GTP pyrophosphokinase: X809_02495, X809_09325, X809_36405.
  Guanosine 3'-diphosphate 5'-triphosphate <=> Guanosine 3',5'-bis(diphosphate). Guanosine 3'-diphosphate 5'-triphosphate + H2O <=> Guanosine 3',5'-bis(diphosphate) + Orthophosphate (R03409, EC 3.6.1.11, 3.6.1.40). Catalysed by exopolyphosphatase / guanosine-5'-triphosphate,3'-diphosphate pyrophosphatase: X809_36545.
  Guanosine 3',5'-bis(diphosphate) <=> GDP. Guanosine 3',5'-bis(diphosphate) + H2O <=> GDP + Diphosphate (R00336, EC 3.1.7.2). Catalysed by GTP diphosphokinase / guanosine-3',5'-bis(diphosphate) 3'-diphosphatase: X809_35215.
  GDP <=> GTP. GTP + Pyruvate <=> GDP + Phosphoenolpyruvate (R00430, EC 2.7.1.40). Catalysed by pyruvate kinase: X809_01230, X809_08585.
  Guanine <=> GMP. GMP + Diphosphate <=> Guanine + 5-Phospho-alpha-D-ribose 1-diphosphate (R01229, EC 2.4.2.22, 2.4.2.8). Catalysed by hypoxanthine phosphoribosyltransferase: X809_00300; xanthine phosphoribosyltransferase: X809_09370, X809_41280.
  Xanthine <=> Xanthosine 5'-phosphate. Xanthosine 5'-phosphate + Diphosphate <=> Xanthine + 5-Phospho-alpha-D-ribose 1-diphosphate (R02142, EC 2.4.2.22, 2.4.2.8). Catalysed by hypoxanthine phosphoribosyltransferase: X809_00300; xanthine phosphoribosyltransferase: X809_09370, X809_41280.
  Xanthosine 5'-phosphate <=> Xanthosine. Xanthosine 5'-phosphate + H2O <=> Xanthosine + Orthophosphate (R02719, EC 3.1.3.5). Catalysed by 5'-nucleotidase: X809_08450; 5'-nucleotidase / UDP-sugar diphosphatase: X809_05540.
  Xanthosine <=> Xanthine. Xanthosine + Orthophosphate <=> Xanthine + alpha-D-Ribose 1-phosphate (R02297, EC 2.4.2.1). Catalysed by purine-nucleoside phosphorylase: X809_31325; purine-nucleoside phosphorylase: X809_37820; purine/pyrimidine-nucleoside phosphorylase: X809_07015.
  dGTP <=> dGMP. dGTP + H2O <=> dGMP + Diphosphate (R01855, EC 3.6.1.-). Catalysed by XTP/dITP diphosphohydrolase: X809_35860.
  dGTP <=> Deoxyguanosine. dGTP + H2O <=> Deoxyguanosine + Triphosphate (R01856, EC 3.1.5.1). Catalysed by dGTPase: X809_05750.
  Deoxyguanosine <=> dGMP. ATP + Deoxyguanosine <=> ADP + dGMP (R01967, EC 2.7.1.113). Catalysed by deoxyguanosine kinase: X809_04235.
  Deoxyguanosine <=> dGMP. dGMP + H2O <=> Deoxyguanosine + Orthophosphate (R01968, EC 3.1.3.5). Catalysed by 5'-nucleotidase: X809_08450; 5'-nucleotidase / UDP-sugar diphosphatase: X809_05540.
  Deoxyguanosine <=> Guanine. Deoxyguanosine + Orthophosphate <=> Guanine + 2-Deoxy-D-ribose 1-phosphate (R01969, EC 2.4.2.1). Catalysed by purine-nucleoside phosphorylase: X809_31325; purine-nucleoside phosphorylase: X809_37820.
  GTP <=> dGTP. GTP + Formate <=> dGTP + CO2 + H2O (R11633, EC 1.1.98.6). Catalysed by ribonucleoside-triphosphate reductase (formate): X809_40380.
  Tetrahydrofolate <=> 10-Formyltetrahydrofolate. 10-Formyltetrahydrofolate + H2O <=> Formate + Tetrahydrofolate (R00944, EC 3.5.1.10). Catalysed by formyltetrahydrofolate deformylase: X809_07005.
  Folinic acid <=> 5,10-Methenyltetrahydrofolate. ATP + Folinic acid + H+ <=> ADP + Orthophosphate + 5,10-Methenyltetrahydrofolate (R02301, EC 6.3.3.2). Catalysed by 5-formyltetrahydrofolate cyclo-ligase: X809_06120.
  Tetrahydrofolate <=> 10-Formyltetrahydrofolate. L-Methionyl-tRNA + 10-Formyltetrahydrofolate <=> Tetrahydrofolate + N-Formylmethionyl-tRNA (R03940, EC 2.1.2.9). Catalysed by methionyl-tRNA formyltransferase: X809_24445, X809_31820.
  Tetrahydrofolate <=> 5,10-Methenyltetrahydrofolate. 5'-Phosphoribosylglycinamide + 5,10-Methenyltetrahydrofolate + H2O <=> 5'-Phosphoribosyl-N-formylglycinamide + Tetrahydrofolate (R04326, EC 2.1.2.2). Catalysed by phosphoribosylglycinamide formyltransferase 1: X809_03805.
  L-Methionine <=> Methanethiol. O-Acetyl-L-homoserine + Methanethiol <=> L-Methionine + Acetate (R00651, EC 2.5.1.49). Catalysed by O-acetylhomoserine (thiol)-lyase: X809_02300.
  Thiosulfate <=> Sulfite. Thiosulfate + Cyanide ion <=> Sulfite + Thiocyanate (R01931, EC 2.8.1.1). Catalysed by thiosulfate/3-mercaptopyruvate sulfurtransferase: X809_33535.
  P1,P4-Bis(5'-adenosyl)tetraphosphate <=> ADP. P1,P4-Bis(5'-adenosyl)tetraphosphate + H2O <=> 2 ADP (R00125, EC 3.6.1.41). Catalysed by bis(5'-nucleosyl)-tetraphosphatase (symmetrical): X809_33175.
  Adenosine <=> Adenine. Adenosine + Orthophosphate <=> Adenine + alpha-D-Ribose 1-phosphate (R01561, EC 2.4.2.1). Catalysed by purine-nucleoside phosphorylase: X809_31325; purine-nucleoside phosphorylase: X809_37820; purine-nucleoside/S-methyl-5'-thioadenosine phosphorylase / adenosine deaminase: X809_32635; purine/pyrimidine-nucleoside phosphorylase: X809_07015.
  AMP <=> Adenine. AMP + Diphosphate <=> Adenine + 5-Phospho-alpha-D-ribose 1-diphosphate (R00190, EC 2.4.2.7). Catalysed by adenine phosphoribosyltransferase: X809_35225.
  dATP <=> dADP. dATP + Pyruvate <=> dADP + Phosphoenolpyruvate (R01138, EC 2.7.1.40). Catalysed by pyruvate kinase: X809_01230, X809_08585.
  dADP <=> dAMP. ATP + dAMP <=> ADP + dADP (R01547, EC 2.7.4.3). Catalysed by adenylate kinase: X809_38820.
  dAMP <=> Deoxyadenosine. dAMP + H2O <=> Deoxyadenosine + Orthophosphate (R02088, EC 3.1.3.5). Catalysed by 5'-nucleotidase: X809_08450; 5'-nucleotidase / UDP-sugar diphosphatase: X809_05540.
  Deoxyadenosine <=> Adenine. Deoxyadenosine + Orthophosphate <=> Adenine + 2-Deoxy-D-ribose 1-phosphate (R02557, EC 2.4.2.1). Catalysed by purine-nucleoside phosphorylase: X809_31325; purine-nucleoside phosphorylase: X809_37820.
  dAMP <=> Deoxyadenosine. ATP + Deoxyadenosine <=> ADP + dAMP (R02089, EC 2.7.1.76). Catalysed by deoxyadenosine/deoxycytidine kinase: X809_04240.
  ATP <=> dATP. ATP + Formate <=> dATP + CO2 + H2O (R11634, EC 1.1.98.6). Catalysed by ribonucleoside-triphosphate reductase (formate): X809_40380.
  Methanesulfonic acid <=> Sulfite. Methanesulfonic acid + Reduced FMN + Oxygen <=> FMN + Sulfite + H2O + Formaldehyde (R10206, EC 1.14.14.34, 1.14.14.5). Catalysed by FMN reductase: X809_11245.
  L-Methionine <=> L-Methionine S-oxide. L-Methionine + Thioredoxin disulfide + H2O <=> L-Methionine S-oxide + Thioredoxin (R02025, EC 1.8.4.14). Catalysed by L-methionine (R)-S-oxide reductase: X809_03270.
  Cob(I)yrinate a,c diamide <=> Adenosyl cobyrinate a,c diamide. Cob(I)yrinate a,c diamide + ATP <=> Adenosyl cobyrinate a,c diamide + Triphosphate (R05220, EC 2.5.1.17). Catalysed by cob(I)alamin adenosyltransferase: X809_07870.
  1-(5'-Phosphoribosyl)-5-amino-4-imidazolecarboxamide <=> 5-Amino-4-imidazolecarboxyamide. 1-(5'-Phosphoribosyl)-5-amino-4-imidazolecarboxamide + Diphosphate <=> 5-Amino-4-imidazolecarboxyamide + 5-Phospho-alpha-D-ribose 1-diphosphate (R04378, EC 2.4.2.7). Catalysed by adenine phosphoribosyltransferase: X809_35225.
  Hypoxanthine <=> Adenine. Adenine + H2O <=> Hypoxanthine + Ammonia (R01244, EC 3.5.4.2). Catalysed by adenine deaminase: X809_09695, X809_40440.
  Hypoxanthine <=> Deoxyinosine. Deoxyinosine + Orthophosphate <=> Hypoxanthine + 2-Deoxy-D-ribose 1-phosphate (R02748, EC 2.4.2.1). Catalysed by purine-nucleoside phosphorylase: X809_31325; purine-nucleoside phosphorylase: X809_37820.
  IMP <=> Hypoxanthine. IMP + Diphosphate <=> Hypoxanthine + 5-Phospho-alpha-D-ribose 1-diphosphate (R01132, EC 2.4.2.8). Catalysed by hypoxanthine phosphoribosyltransferase: X809_00300.
  Dimethylallyl diphosphate <=> tRNA containing 6-isopentenyladenosine. Dimethylallyl diphosphate + tRNA adenine <=> Diphosphate + tRNA containing 6-isopentenyladenosine (R01122, EC 2.5.1.75). Catalysed by tRNA dimethylallyltransferase: X809_30310.
  3-Methyl-2-oxobutanoic acid <=> [Dihydrolipoyllysine-residue (2-methylpropanoyl)transferase] S-(2-methylpropanoyl)dihydrolipoyllysine. 3-Methyl-2-oxobutanoic acid + Enzyme N6-(lipoyl)lysine <=> [Dihydrolipoyllysine-residue (2-methylpropanoyl)transferase] S-(2-methylpropanoyl)dihydrolipoyllysine + CO2 (R01701, EC 1.2.4.4). Catalysed by 2-oxoisovalerate dehydrogenase E1 component subunit alpha: X809_31380; 2-oxoisovalerate dehydrogenase E1 component subunit beta: X809_31375.
  2-Oxobutanoate <=> Propanoyl-CoA. 2 Oxidized ferredoxin + 2-Oxobutanoate + CoA <=> 2 Reduced ferredoxin + Propanoyl-CoA + CO2 + 2 H+ (R01199, EC 1.2.7.1). Catalysed by pyruvate ferredoxin oxidoreductase alpha subunit: X809_31260; pyruvate ferredoxin oxidoreductase gamma subunit: X809_31265.
  2-Oxobutanoate <=> Propanoyl-CoA. 2-Oxobutanoate + CoA <=> Propanoyl-CoA + Formate (R06987, EC 2.3.1.54). Catalysed by formate C-acetyltransferase: X809_31625.
  2-Oxobutanoate <=> 2-(alpha-Hydroxypropyl)thiamine diphosphate. 2-Oxobutanoate + Thiamin diphosphate <=> 2-(alpha-Hydroxypropyl)thiamine diphosphate + CO2 (R10996, EC 1.2.4.4). Catalysed by 2-oxoisovalerate dehydrogenase E1 component subunit alpha: X809_31380; 2-oxoisovalerate dehydrogenase E1 component subunit beta: X809_31375.
  2-(alpha-Hydroxypropyl)thiamine diphosphate <=> Enzyme N6-(S-propyldihydrolipoyl)lysine. 2-(alpha-Hydroxypropyl)thiamine diphosphate + Enzyme N6-(lipoyl)lysine <=> Enzyme N6-(S-propyldihydrolipoyl)lysine + Thiamin diphosphate (R10997, EC 1.2.4.4). Catalysed by 2-oxoisovalerate dehydrogenase E1 component subunit alpha: X809_31380; 2-oxoisovalerate dehydrogenase E1 component subunit beta: X809_31375.
  (S)-3-Methyl-2-oxopentanoic acid <=> [Dihydrolipoyllysine-residue (2-methylpropanoyl)transferase] S-(2-methylbutanoyl)dihydrolipoyllysine. (S)-3-Methyl-2-oxopentanoic acid + Enzyme N6-(lipoyl)lysine <=> [Dihydrolipoyllysine-residue (2-methylpropanoyl)transferase] S-(2-methylbutanoyl)dihydrolipoyllysine + CO2 (R04225, EC 1.2.4.4). Catalysed by 2-oxoisovalerate dehydrogenase E1 component subunit alpha: X809_31380; 2-oxoisovalerate dehydrogenase E1 component subunit beta: X809_31375.
  (S)-2-Methylbutanoyl-CoA <=> [Dihydrolipoyllysine-residue (2-methylpropanoyl)transferase] S-(2-methylbutanoyl)dihydrolipoyllysine. (S)-2-Methylbutanoyl-CoA + Enzyme N6-(dihydrolipoyl)lysine <=> CoA + [Dihydrolipoyllysine-residue (2-methylpropanoyl)transferase] S-(2-methylbutanoyl)dihydrolipoyllysine (R03174, EC 2.3.1.168). Catalysed by 2-oxoisovalerate dehydrogenase E2 component (dihydrolipoyl transacylase): X809_31370.
  alpha-D-Glucose <=> D-Fructose (R00878, EC 5.3.1.5). Catalysed by xylose isomerase: X809_37435.
  D-Fructose <=> D-Fructose 6-phosphate. ATP + D-Fructose <=> ADP + D-Fructose 6-phosphate (R00760, EC 2.7.1.4). Catalysed by fructokinase: X809_07890, X809_28455.
  D-Fructose 1-phosphate <=> D-Fructose 1,6-bisphosphate. ATP + D-Fructose 1-phosphate <=> ADP + D-Fructose 1,6-bisphosphate (R13203, EC 2.7.1.56). Catalysed by 1-phosphofructokinase: X809_08795.
  D-Mannose <=> D-Mannose 6-phosphate. Protein N(pi)-phospho-L-histidine + D-Mannose <=> Protein histidine + D-Mannose 6-phosphate (R02630, EC 2.7.1.191). Catalysed by mannose PTS system EIIA component: X809_28430; mannose PTS system EIIAB component: X809_28435; mannose PTS system EIIC component: X809_12985; mannose PTS system EIID component: X809_28440; mannose PTS system EIIBCA component: X809_41570.
  D-Fructose <=> D-Fructose 1-phosphate. Protein N(pi)-phospho-L-histidine + D-Fructose <=> Protein histidine + D-Fructose 1-phosphate (R03232, EC 2.7.1.202). Catalysed by fructose PTS system EIIA component: X809_00855; fructose PTS system EIIB component: X809_00860; fructose PTS system EIIBC or EIIC component: X809_00865, X809_08800.

Name of this pathway: Metabolic pathways - Paenibacillus polymyxa CR1
KEGG pathway ppol01100
